Cofactor and Prosthetic Group Biosynthesis, Queuosine biosynthesis in an organism or community that the file does not name
Subsystem of 25571 (SBRG/Pseudomonas_putida_GEMs), a genome-scale metabolic model of an organism or community that the file does not name. It holds 9 reactions and 3 genes.
The model file names no subsystems; reactions are grouped by the subsystem or pathway that their identifiers have in BiGG, VMH, KEGG or MetaCyc, so a group may be only a fragment of its pathway.

- 7-aminomethyl-7-deazaguanine + TRNA(His) -> Guanine + L Histidyl tRNA His preQ1 modified in the cytosol. tRNA guanosine34 transglycosylase trnahis (EC 2.4.2.29), encoded by PP_0833.
- S-Adenosyl-L-methionine + L Histidyl tRNA His preQ1 modified -> Adenine + 2 H+ + L-Methionine + L Histidyl tRNA His epoxyqueuosine34 in the cytosol. S adenosylmethioninetRNA ribosyltransferase isomerase trnahis, encoded by PP_0832.
- H+ + Nicotinamide adenine dinucleotide - reduced + L Histidyl tRNA His epoxyqueuosine34 -> H2O + Nicotinamide adenine dinucleotide + L Histidyl tRNA His queuosine34 in the cytosol. epoxyqueuosine reductase trnahis, encoded by PP_4900.
- 7-aminomethyl-7-deazaguanine + TRNA(Tyr) -> Guanine + TRNA Tyr preQ1 modified in the cytosol. tRNA guanosine34 transglycosylase trnatyr (EC 2.4.2.29), encoded by PP_0833.
- S-Adenosyl-L-methionine + TRNA Tyr preQ1 modified -> Adenine + 2 H+ + L-Methionine + Trnatyr epoxyqueuosine34 in the cytosol. S adenosylmethioninetRNA ribosyltransferase isomerase trnatyr, encoded by PP_0832.
- H+ + Nicotinamide adenine dinucleotide - reduced + Trnatyr epoxyqueuosine34 -> H2O + Nicotinamide adenine dinucleotide + TRNA tyr queuosine34 in the cytosol. epoxyqueuosine reductase trnatyr, encoded by PP_4900. MetaNetX MNXR97034.
- 7-aminomethyl-7-deazaguanine + TRNA(Asp) -> Guanine + TRNA Asp preQ1 modified in the cytosol. tRNA guanosine34 transglycosylase trnaasp (EC 2.4.2.29), encoded by PP_0833.
- S-Adenosyl-L-methionine + TRNA Asp preQ1 modified -> Adenine + 2 H+ + L-Methionine + Trnaasp epoxyqueuosine34 in the cytosol. S adenosylmethioninetRNA ribosyltransferase isomerase trnaasp, encoded by PP_0832.
- H+ + Nicotinamide adenine dinucleotide - reduced + Trnaasp epoxyqueuosine34 -> H2O + Nicotinamide adenine dinucleotide + TRNA asp queuosine34 in the cytosol. epoxyqueuosine reductase trnaasp, encoded by PP_4900. MetaNetX MNXR97061.